The Consensus Genome-Scale Metabolic Model of Yeast (hongzhonglu/digital_cell_course): SLIME reaction (part 2 of 2)
Organism: Saccharomyces cerevisiae S288C
188 reactions.

96. triglyceride (1-16:0, 2-18:1, 3-18:1) [endoplasmic reticulum membrane] SLIME rxn (r_4031)
   triglyceride (1-16:0, 2-18:1, 3-18:1) [endoplasmic reticulum membrane] → 0.859411 triglyceride backbone [endoplasmic reticulum membrane] + 0.256429 C16:0 chain [cytoplasm] + 0.564934 C18:1 chain [cytoplasm]
   Note: pseudo-reaction part of the SLIMEr formalism (PR #112); units in mg/gDWh

97. triglyceride (1-16:1, 2-16:1, 3-18:1) [endoplasmic reticulum membrane] SLIME rxn (r_4032)
   triglyceride (1-16:1, 2-16:1, 3-18:1) [endoplasmic reticulum membrane] → 0.829342 triglyceride backbone [endoplasmic reticulum membrane] + 0.508826 C16:1 chain [cytoplasm] + 0.282467 C18:1 chain [cytoplasm]
   Note: pseudo-reaction part of the SLIMEr formalism (PR #112); units in mg/gDWh

98. triglyceride (1-16:1, 2-18:1, 3-18:1) [endoplasmic reticulum membrane] SLIME rxn (r_4033)
   triglyceride (1-16:1, 2-18:1, 3-18:1) [endoplasmic reticulum membrane] → 0.857395 triglyceride backbone [endoplasmic reticulum membrane] + 0.254413 C16:1 chain [cytoplasm] + 0.564934 C18:1 chain [cytoplasm]
   Note: pseudo-reaction part of the SLIMEr formalism (PR #112); units in mg/gDWh

99. triglyceride (1-18:0, 2-16:1, 3-18:1) [endoplasmic reticulum membrane] SLIME rxn (r_4034)
   triglyceride (1-18:0, 2-16:1, 3-18:1) [endoplasmic reticulum membrane] → 0.859411 triglyceride backbone [endoplasmic reticulum membrane] + 0.254413 C16:1 chain [cytoplasm] + 0.284483 C18:0 chain [cytoplasm] + 0.282467 C18:1 chain [cytoplasm]
   Note: pseudo-reaction part of the SLIMEr formalism (PR #112); units in mg/gDWh

100. triglyceride (1-18:0, 2-18:1, 3-18:1) [endoplasmic reticulum membrane] SLIME rxn (r_4035)
   triglyceride (1-18:0, 2-18:1, 3-18:1) [endoplasmic reticulum membrane] → 0.887465 triglyceride backbone [endoplasmic reticulum membrane] + 0.284483 C18:0 chain [cytoplasm] + 0.564934 C18:1 chain [cytoplasm]
   Note: pseudo-reaction part of the SLIMEr formalism (PR #112); units in mg/gDWh

101. triglyceride (1-18:1, 2-16:1, 3-18:1) [endoplasmic reticulum membrane] SLIME rxn (r_4036)
   triglyceride (1-18:1, 2-16:1, 3-18:1) [endoplasmic reticulum membrane] → 0.857395 triglyceride backbone [endoplasmic reticulum membrane] + 0.254413 C16:1 chain [cytoplasm] + 0.564934 C18:1 chain [cytoplasm]
   Note: pseudo-reaction part of the SLIMEr formalism (PR #112); units in mg/gDWh

102. triglyceride (1-18:1, 2-18:1, 3-18:1) [endoplasmic reticulum membrane] SLIME rxn (r_4037)
   triglyceride (1-18:1, 2-18:1, 3-18:1) [endoplasmic reticulum membrane] → 0.885449 triglyceride backbone [endoplasmic reticulum membrane] + 0.8474 C18:1 chain [cytoplasm]
   Note: pseudo-reaction part of the SLIMEr formalism (PR #112); units in mg/gDWh

103. ceramide-1 (C24) [Golgi] SLIME rxn (r_4066)
   ceramide-1 (C24) [Golgi] → 0.652142 ceramide backbone [Golgi] + 0.284483 C18:0 chain [cytoplasm] + 0.368644 C24:0 chain [cytoplasm]
   Note: pseudo-reaction part of the SLIMEr formalism (PR #112); units in mg/gDWh

104. ceramide-1 (C26) [Golgi] SLIME rxn (r_4067)
   ceramide-1 (C26) [Golgi] → 0.680196 ceramide backbone [Golgi] + 0.284483 C18:0 chain [cytoplasm] + 0.396698 C26:0 chain [cytoplasm]
   Note: pseudo-reaction part of the SLIMEr formalism (PR #112); units in mg/gDWh

105. ceramide-2 (C24) [Golgi] SLIME rxn (r_4068)
   ceramide-2 (C24) [Golgi] → 0.668141 ceramide backbone [Golgi] + 0.284483 C18:0 chain [cytoplasm] + 0.368644 C24:0 chain [cytoplasm]
   Note: pseudo-reaction part of the SLIMEr formalism (PR #112); units in mg/gDWh

106. ceramide-2 (C26) [Golgi] SLIME rxn (r_4069)
   ceramide-2 (C26) [Golgi] → 0.696195 ceramide backbone [Golgi] + 0.284483 C18:0 chain [cytoplasm] + 0.396698 C26:0 chain [cytoplasm]
   Note: pseudo-reaction part of the SLIMEr formalism (PR #112); units in mg/gDWh

107. ceramide-2' (C24) [Golgi] SLIME rxn (r_4070)
   ceramide-2' (C24) [Golgi] → 0.668141 ceramide backbone [Golgi] + 0.284483 C18:0 chain [cytoplasm] + 0.368644 C24:0 chain [cytoplasm]
   Note: pseudo-reaction part of the SLIMEr formalism (PR #112); units in mg/gDWh

108. ceramide-2' (C26) [Golgi] SLIME rxn (r_4071)
   ceramide-2' (C26) [Golgi] → 0.696195 ceramide backbone [Golgi] + 0.284483 C18:0 chain [cytoplasm] + 0.396698 C26:0 chain [cytoplasm]
   Note: pseudo-reaction part of the SLIMEr formalism (PR #112); units in mg/gDWh

109. ceramide-3 (C24) [Golgi] SLIME rxn (r_4072)
   ceramide-3 (C24) [Golgi] → 0.684141 ceramide backbone [Golgi] + 0.284483 C18:0 chain [cytoplasm] + 0.368644 C24:0 chain [cytoplasm]
   Note: pseudo-reaction part of the SLIMEr formalism (PR #112); units in mg/gDWh

110. ceramide-3 (C26) [Golgi] SLIME rxn (r_4073)
   ceramide-3 (C26) [Golgi] → 0.712194 ceramide backbone [Golgi] + 0.284483 C18:0 chain [cytoplasm] + 0.396698 C26:0 chain [cytoplasm]
   Note: pseudo-reaction part of the SLIMEr formalism (PR #112); units in mg/gDWh

111. ceramide-4 (C24) [Golgi] SLIME rxn (r_4074)
   ceramide-4 (C24) [Golgi] → 0.70014 ceramide backbone [Golgi] + 0.284483 C18:0 chain [cytoplasm] + 0.368644 C24:0 chain [cytoplasm]
   Note: pseudo-reaction part of the SLIMEr formalism (PR #112); units in mg/gDWh

112. ceramide-4 (C26) [Golgi] SLIME rxn (r_4075)
   ceramide-4 (C26) [Golgi] → 0.728194 ceramide backbone [Golgi] + 0.284483 C18:0 chain [cytoplasm] + 0.396698 C26:0 chain [cytoplasm]
   Note: pseudo-reaction part of the SLIMEr formalism (PR #112); units in mg/gDWh

113. phytosphingosine [endoplasmic reticulum] SLIME rxn (r_4076)
   phytosphingosine [endoplasmic reticulum] → 0.317513 long-chain base backbone [endoplasmic reticulum] + 0.284483 C18:0 chain [cytoplasm]
   Note: pseudo-reaction part of the SLIMEr formalism (PR #112); units in mg/gDWh

114. phytosphingosine 1-phosphate [endoplasmic reticulum] SLIME rxn (r_4077)
   phytosphingosine 1-phosphate [endoplasmic reticulum] → 0.397493 long-chain base phosphate backbone [endoplasmic reticulum] + 0.284483 C18:0 chain [cytoplasm]
   Note: pseudo-reaction part of the SLIMEr formalism (PR #112); units in mg/gDWh

115. sphinganine [endoplasmic reticulum] SLIME rxn (r_4078)
   sphinganine [endoplasmic reticulum] → 0.302521 long-chain base backbone [endoplasmic reticulum] + 0.284483 C18:0 chain [cytoplasm]
   Note: pseudo-reaction part of the SLIMEr formalism (PR #112); units in mg/gDWh

116. sphinganine 1-phosphate [endoplasmic reticulum] SLIME rxn (r_4079)
   sphinganine 1-phosphate [endoplasmic reticulum] → 0.380485 long-chain base phosphate backbone [endoplasmic reticulum] + 0.284483 C18:0 chain [cytoplasm]
   Note: pseudo-reaction part of the SLIMEr formalism (PR #112); units in mg/gDWh

117. phosphatidate (1-16:0, 2-16:1) [endoplasmic reticulum membrane] SLIME rxn (r_4080)
   phosphatidate (1-16:0, 2-16:1) [endoplasmic reticulum membrane] → 0.64487 phosphatidate backbone [endoplasmic reticulum membrane] + 0.256429 C16:0 chain [cytoplasm] + 0.254413 C16:1 chain [cytoplasm]
   Note: pseudo-reaction part of the SLIMEr formalism (PR #112); units in mg/gDWh

118. phosphatidate (1-16:0, 2-18:1) [endoplasmic reticulum membrane] SLIME rxn (r_4081)
   phosphatidate (1-16:0, 2-18:1) [endoplasmic reticulum membrane] → 0.67494 phosphatidate backbone [endoplasmic reticulum membrane] + 0.256429 C16:0 chain [cytoplasm] + 0.282467 C18:1 chain [cytoplasm]
   Note: pseudo-reaction part of the SLIMEr formalism (PR #112); units in mg/gDWh

119. phosphatidate (1-16:1, 2-16:1) [endoplasmic reticulum membrane] SLIME rxn (r_4082)
   phosphatidate (1-16:1, 2-16:1) [endoplasmic reticulum membrane] → 0.64487 phosphatidate backbone [endoplasmic reticulum membrane] + 0.508826 C16:1 chain [cytoplasm]
   Note: pseudo-reaction part of the SLIMEr formalism (PR #112); units in mg/gDWh

120. phosphatidate (1-16:1, 2-18:1) [endoplasmic reticulum membrane] SLIME rxn (r_4083)
   phosphatidate (1-16:1, 2-18:1) [endoplasmic reticulum membrane] → 0.672924 phosphatidate backbone [endoplasmic reticulum membrane] + 0.254413 C16:1 chain [cytoplasm] + 0.282467 C18:1 chain [cytoplasm]
   Note: pseudo-reaction part of the SLIMEr formalism (PR #112); units in mg/gDWh

121. phosphatidate (1-18:0, 2-16:1) [endoplasmic reticulum membrane] SLIME rxn (r_4084)
   phosphatidate (1-18:0, 2-16:1) [endoplasmic reticulum membrane] → 0.67494 phosphatidate backbone [endoplasmic reticulum membrane] + 0.254413 C16:1 chain [cytoplasm] + 0.284483 C18:0 chain [cytoplasm]
   Note: pseudo-reaction part of the SLIMEr formalism (PR #112); units in mg/gDWh

122. phosphatidate (1-18:0, 2-18:1) [endoplasmic reticulum membrane] SLIME rxn (r_4085)
   phosphatidate (1-18:0, 2-18:1) [endoplasmic reticulum membrane] → 0.702993 phosphatidate backbone [endoplasmic reticulum membrane] + 0.284483 C18:0 chain [cytoplasm] + 0.282467 C18:1 chain [cytoplasm]
   Note: pseudo-reaction part of the SLIMEr formalism (PR #112); units in mg/gDWh

123. phosphatidate (1-18:1, 2-16:1) [endoplasmic reticulum membrane] SLIME rxn (r_4086)
   phosphatidate (1-18:1, 2-16:1) [endoplasmic reticulum membrane] → 0.672924 phosphatidate backbone [endoplasmic reticulum membrane] + 0.254413 C16:1 chain [cytoplasm] + 0.282467 C18:1 chain [cytoplasm]
   Note: pseudo-reaction part of the SLIMEr formalism (PR #112); units in mg/gDWh

124. phosphatidate (1-18:1, 2-18:1) [endoplasmic reticulum membrane] SLIME rxn (r_4087)
   phosphatidate (1-18:1, 2-18:1) [endoplasmic reticulum membrane] → 0.700978 phosphatidate backbone [endoplasmic reticulum membrane] + 0.564934 C18:1 chain [cytoplasm]
   Note: pseudo-reaction part of the SLIMEr formalism (PR #112); units in mg/gDWh

125. diglyceride (1-16:0, 2-16:1) [endoplasmic reticulum membrane] SLIME rxn (r_4088)
   diglyceride (1-16:0, 2-16:1) [endoplasmic reticulum membrane] → 0.568922 diglyceride backbone [endoplasmic reticulum membrane] + 0.256429 C16:0 chain [cytoplasm] + 0.254413 C16:1 chain [cytoplasm]
   Note: pseudo-reaction part of the SLIMEr formalism (PR #112); units in mg/gDWh

126. diglyceride (1-16:0, 2-18:1) [endoplasmic reticulum membrane] SLIME rxn (r_4089)
   diglyceride (1-16:0, 2-18:1) [endoplasmic reticulum membrane] → 0.59496 diglyceride backbone [endoplasmic reticulum membrane] + 0.256429 C16:0 chain [cytoplasm] + 0.282467 C18:1 chain [cytoplasm]
   Note: pseudo-reaction part of the SLIMEr formalism (PR #112); units in mg/gDWh

127. diglyceride (1-16:1, 2-16:1) [endoplasmic reticulum membrane] SLIME rxn (r_4090)
   diglyceride (1-16:1, 2-16:1) [endoplasmic reticulum membrane] → 0.56489 diglyceride backbone [endoplasmic reticulum membrane] + 0.508826 C16:1 chain [cytoplasm]
   Note: pseudo-reaction part of the SLIMEr formalism (PR #112); units in mg/gDWh

128. diglyceride (1-16:1, 2-18:1) [endoplasmic reticulum membrane] SLIME rxn (r_4091)
   diglyceride (1-16:1, 2-18:1) [endoplasmic reticulum membrane] → 0.592944 diglyceride backbone [endoplasmic reticulum membrane] + 0.254413 C16:1 chain [cytoplasm] + 0.282467 C18:1 chain [cytoplasm]
   Note: pseudo-reaction part of the SLIMEr formalism (PR #112); units in mg/gDWh

129. diglyceride (1-18:0, 2-16:1) [endoplasmic reticulum membrane] SLIME rxn (r_4092)
   diglyceride (1-18:0, 2-16:1) [endoplasmic reticulum membrane] → 0.59496 diglyceride backbone [endoplasmic reticulum membrane] + 0.254413 C16:1 chain [cytoplasm] + 0.284483 C18:0 chain [cytoplasm]
   Note: pseudo-reaction part of the SLIMEr formalism (PR #112); units in mg/gDWh

130. diglyceride (1-18:0, 2-18:1) [endoplasmic reticulum membrane] SLIME rxn (r_4093)
   diglyceride (1-18:0, 2-18:1) [endoplasmic reticulum membrane] → 0.623014 diglyceride backbone [endoplasmic reticulum membrane] + 0.284483 C18:0 chain [cytoplasm] + 0.282467 C18:1 chain [cytoplasm]
   Note: pseudo-reaction part of the SLIMEr formalism (PR #112); units in mg/gDWh

131. diglyceride (1-18:1, 2-16:1) [endoplasmic reticulum membrane] SLIME rxn (r_4094)
   diglyceride (1-18:1, 2-16:1) [endoplasmic reticulum membrane] → 0.592944 diglyceride backbone [endoplasmic reticulum membrane] + 0.254413 C16:1 chain [cytoplasm] + 0.282467 C18:1 chain [cytoplasm]
   Note: pseudo-reaction part of the SLIMEr formalism (PR #112); units in mg/gDWh

132. diglyceride (1-18:1, 2-18:1) [endoplasmic reticulum membrane] SLIME rxn (r_4095)
   diglyceride (1-18:1, 2-18:1) [endoplasmic reticulum membrane] → 0.620998 diglyceride backbone [endoplasmic reticulum membrane] + 0.564934 C18:1 chain [cytoplasm]
   Note: pseudo-reaction part of the SLIMEr formalism (PR #112); units in mg/gDWh

133. sn-2-acyl-1-lysophosphatidylinositol (16:1) [endoplasmic reticulum membrane] SLIME rxn (r_4096)
   sn-2-acyl-1-lysophosphatidylinositol (16:1) [endoplasmic reticulum membrane] → 0.564567 sn-2-acyl-1-lysophosphatidylinositol backbone [endoplasmic reticulum membrane] + 0.254413 C16:1 chain [cytoplasm]
   Note: pseudo-reaction part of the SLIMEr formalism (PR #112); units in mg/gDWh

134. sn-2-acyl-1-lysophosphatidylinositol (18:1) [endoplasmic reticulum membrane] SLIME rxn (r_4097)
   sn-2-acyl-1-lysophosphatidylinositol (18:1) [endoplasmic reticulum membrane] → 0.592621 sn-2-acyl-1-lysophosphatidylinositol backbone [endoplasmic reticulum membrane] + 0.282467 C18:1 chain [cytoplasm]
   Note: pseudo-reaction part of the SLIMEr formalism (PR #112); units in mg/gDWh

135. phosphatidylglycerol (1-16:0, 2-16:1) [mitochondrial membrane] SLIME rxn (r_4098)
   phosphatidylglycerol (1-16:0, 2-16:1) [mitochondrial membrane] → 0.720965 phosphatidylglycerol backbone [mitochondrial membrane] + 0.256429 C16:0 chain [cytoplasm] + 0.254413 C16:1 chain [cytoplasm]
   Note: pseudo-reaction part of the SLIMEr formalism (PR #112); units in mg/gDWh

136. phosphatidylglycerol (1-16:1, 2-16:1) [mitochondrial membrane] SLIME rxn (r_4099)
   phosphatidylglycerol (1-16:1, 2-16:1) [mitochondrial membrane] → 0.71895 phosphatidylglycerol backbone [mitochondrial membrane] + 0.508826 C16:1 chain [cytoplasm]
   Note: pseudo-reaction part of the SLIMEr formalism (PR #112); units in mg/gDWh

137. phosphatidylglycerol (1-18:0, 2-16:1) [mitochondrial membrane] SLIME rxn (r_4100)
   phosphatidylglycerol (1-18:0, 2-16:1) [mitochondrial membrane] → 0.749019 phosphatidylglycerol backbone [mitochondrial membrane] + 0.254413 C16:1 chain [cytoplasm] + 0.284483 C18:0 chain [cytoplasm]
   Note: pseudo-reaction part of the SLIMEr formalism (PR #112); units in mg/gDWh

138. phosphatidylglycerol (1-18:1, 2-16:1) [mitochondrial membrane] SLIME rxn (r_4101)
   phosphatidylglycerol (1-18:1, 2-16:1) [mitochondrial membrane] → 0.747003 phosphatidylglycerol backbone [mitochondrial membrane] + 0.254413 C16:1 chain [cytoplasm] + 0.282467 C18:1 chain [cytoplasm]
   Note: pseudo-reaction part of the SLIMEr formalism (PR #112); units in mg/gDWh

139. phosphatidylglycerol (1-16:0, 2-18:1) [mitochondrial membrane] SLIME rxn (r_4102)
   phosphatidylglycerol (1-16:0, 2-18:1) [mitochondrial membrane] → 0.749019 phosphatidylglycerol backbone [mitochondrial membrane] + 0.256429 C16:0 chain [cytoplasm] + 0.282467 C18:1 chain [cytoplasm]
   Note: pseudo-reaction part of the SLIMEr formalism (PR #112); units in mg/gDWh

140. phosphatidylglycerol (1-16:1, 2-18:1) [mitochondrial membrane] SLIME rxn (r_4103)
   phosphatidylglycerol (1-16:1, 2-18:1) [mitochondrial membrane] → 0.747003 phosphatidylglycerol backbone [mitochondrial membrane] + 0.254413 C16:1 chain [cytoplasm] + 0.282467 C18:1 chain [cytoplasm]
   Note: pseudo-reaction part of the SLIMEr formalism (PR #112); units in mg/gDWh

141. cardiolipin (1-16:0, 2-16:1, 3-16:0, 4-16:1) [mitochondrial membrane] SLIME rxn (r_4104)
   cardiolipin (1-16:0, 2-16:1, 3-16:0, 4-16:1) [mitochondrial membrane] → 1.35185 cardiolipin backbone [mitochondrial membrane] + 0.512858 C16:0 chain [cytoplasm] + 0.508826 C16:1 chain [cytoplasm]
   Note: pseudo-reaction part of the SLIMEr formalism (PR #112); units in mg/gDWh

142. cardiolipin (1-16:0, 2-16:1, 3-16:1, 4-16:1) [mitochondrial membrane] SLIME rxn (r_4105)
   cardiolipin (1-16:0, 2-16:1, 3-16:1, 4-16:1) [mitochondrial membrane] → 1.34782 cardiolipin backbone [mitochondrial membrane] + 0.256429 C16:0 chain [cytoplasm] + 0.763239 C16:1 chain [cytoplasm]
   Note: pseudo-reaction part of the SLIMEr formalism (PR #112); units in mg/gDWh

143. cardiolipin (1-16:0, 2-16:1, 3-18:0, 4-16:1) [mitochondrial membrane] SLIME rxn (r_4106)
   cardiolipin (1-16:0, 2-16:1, 3-18:0, 4-16:1) [mitochondrial membrane] → 1.37991 cardiolipin backbone [mitochondrial membrane] + 0.256429 C16:0 chain [cytoplasm] + 0.508826 C16:1 chain [cytoplasm] + 0.284483 C18:0 chain [cytoplasm]
   Note: pseudo-reaction part of the SLIMEr formalism (PR #112); units in mg/gDWh

144. cardiolipin (1-16:0, 2-16:1, 3-18:1, 4-16:1) [mitochondrial membrane] SLIME rxn (r_4107)
   cardiolipin (1-16:0, 2-16:1, 3-18:1, 4-16:1) [mitochondrial membrane] → 1.37587 cardiolipin backbone [mitochondrial membrane] + 0.256429 C16:0 chain [cytoplasm] + 0.508826 C16:1 chain [cytoplasm] + 0.282467 C18:1 chain [cytoplasm]
   Note: pseudo-reaction part of the SLIMEr formalism (PR #112); units in mg/gDWh

145. cardiolipin (1-16:0, 2-16:1, 3-16:0, 4-18:1) [mitochondrial membrane] SLIME rxn (r_4108)
   cardiolipin (1-16:0, 2-16:1, 3-16:0, 4-18:1) [mitochondrial membrane] → 1.37991 cardiolipin backbone [mitochondrial membrane] + 0.512858 C16:0 chain [cytoplasm] + 0.254413 C16:1 chain [cytoplasm] + 0.282467 C18:1 chain [cytoplasm]
   Note: pseudo-reaction part of the SLIMEr formalism (PR #112); units in mg/gDWh

146. cardiolipin (1-16:0, 2-16:1, 3-16:1, 4-18:1) [mitochondrial membrane] SLIME rxn (r_4109)
   cardiolipin (1-16:0, 2-16:1, 3-16:1, 4-18:1) [mitochondrial membrane] → 1.37587 cardiolipin backbone [mitochondrial membrane] + 0.256429 C16:0 chain [cytoplasm] + 0.508826 C16:1 chain [cytoplasm] + 0.282467 C18:1 chain [cytoplasm]
   Note: pseudo-reaction part of the SLIMEr formalism (PR #112); units in mg/gDWh

147. cardiolipin (1-16:1, 2-16:1, 3-16:0, 4-16:1) [mitochondrial membrane] SLIME rxn (r_4110)
   cardiolipin (1-16:1, 2-16:1, 3-16:0, 4-16:1) [mitochondrial membrane] → 1.34984 cardiolipin backbone [mitochondrial membrane] + 0.256429 C16:0 chain [cytoplasm] + 0.763239 C16:1 chain [cytoplasm]
   Note: pseudo-reaction part of the SLIMEr formalism (PR #112); units in mg/gDWh

148. cardiolipin (1-16:1, 2-16:1, 3-16:1, 4-16:1) [mitochondrial membrane] SLIME rxn (r_4111)
   cardiolipin (1-16:1, 2-16:1, 3-16:1, 4-16:1) [mitochondrial membrane] → 1.3458 cardiolipin backbone [mitochondrial membrane] + 1.01765 C16:1 chain [cytoplasm]
   Note: pseudo-reaction part of the SLIMEr formalism (PR #112); units in mg/gDWh

149. cardiolipin (1-16:1, 2-16:1, 3-18:0, 4-16:1) [mitochondrial membrane] SLIME rxn (r_4112)
   cardiolipin (1-16:1, 2-16:1, 3-18:0, 4-16:1) [mitochondrial membrane] → 1.37789 cardiolipin backbone [mitochondrial membrane] + 0.763239 C16:1 chain [cytoplasm] + 0.284483 C18:0 chain [cytoplasm]
   Note: pseudo-reaction part of the SLIMEr formalism (PR #112); units in mg/gDWh

150. cardiolipin (1-16:1, 2-16:1, 3-18:1, 4-16:1) [mitochondrial membrane] SLIME rxn (r_4113)
   cardiolipin (1-16:1, 2-16:1, 3-18:1, 4-16:1) [mitochondrial membrane] → 1.37386 cardiolipin backbone [mitochondrial membrane] + 0.763239 C16:1 chain [cytoplasm] + 0.282467 C18:1 chain [cytoplasm]
   Note: pseudo-reaction part of the SLIMEr formalism (PR #112); units in mg/gDWh

151. cardiolipin (1-16:1, 2-16:1, 3-16:0, 4-18:1) [mitochondrial membrane] SLIME rxn (r_4114)
   cardiolipin (1-16:1, 2-16:1, 3-16:0, 4-18:1) [mitochondrial membrane] → 1.37789 cardiolipin backbone [mitochondrial membrane] + 0.256429 C16:0 chain [cytoplasm] + 0.508826 C16:1 chain [cytoplasm] + 0.282467 C18:1 chain [cytoplasm]
   Note: pseudo-reaction part of the SLIMEr formalism (PR #112); units in mg/gDWh

152. cardiolipin (1-16:1, 2-16:1, 3-16:1, 4-18:1) [mitochondrial membrane] SLIME rxn (r_4115)
   cardiolipin (1-16:1, 2-16:1, 3-16:1, 4-18:1) [mitochondrial membrane] → 1.37386 cardiolipin backbone [mitochondrial membrane] + 0.763239 C16:1 chain [cytoplasm] + 0.282467 C18:1 chain [cytoplasm]
   Note: pseudo-reaction part of the SLIMEr formalism (PR #112); units in mg/gDWh

153. cardiolipin (1-18:0, 2-16:1, 3-16:0, 4-16:1) [mitochondrial membrane] SLIME rxn (r_4116)
   cardiolipin (1-18:0, 2-16:1, 3-16:0, 4-16:1) [mitochondrial membrane] → 1.37991 cardiolipin backbone [mitochondrial membrane] + 0.256429 C16:0 chain [cytoplasm] + 0.508826 C16:1 chain [cytoplasm] + 0.284483 C18:0 chain [cytoplasm]
   Note: pseudo-reaction part of the SLIMEr formalism (PR #112); units in mg/gDWh

154. cardiolipin (1-18:0, 2-16:1, 3-16:1, 4-16:1) [mitochondrial membrane] SLIME rxn (r_4117)
   cardiolipin (1-18:0, 2-16:1, 3-16:1, 4-16:1) [mitochondrial membrane] → 1.37587 cardiolipin backbone [mitochondrial membrane] + 0.763239 C16:1 chain [cytoplasm] + 0.284483 C18:0 chain [cytoplasm]
   Note: pseudo-reaction part of the SLIMEr formalism (PR #112); units in mg/gDWh

155. cardiolipin (1-18:0, 2-16:1, 3-18:0, 4-16:1) [mitochondrial membrane] SLIME rxn (r_4118)
   cardiolipin (1-18:0, 2-16:1, 3-18:0, 4-16:1) [mitochondrial membrane] → 1.40796 cardiolipin backbone [mitochondrial membrane] + 0.508826 C16:1 chain [cytoplasm] + 0.568965 C18:0 chain [cytoplasm]
   Note: pseudo-reaction part of the SLIMEr formalism (PR #112); units in mg/gDWh

156. cardiolipin (1-18:0, 2-16:1, 3-18:1, 4-16:1) [mitochondrial membrane] SLIME rxn (r_4119)
   cardiolipin (1-18:0, 2-16:1, 3-18:1, 4-16:1) [mitochondrial membrane] → 1.40393 cardiolipin backbone [mitochondrial membrane] + 0.508826 C16:1 chain [cytoplasm] + 0.284483 C18:0 chain [cytoplasm] + 0.282467 C18:1 chain [cytoplasm]
   Note: pseudo-reaction part of the SLIMEr formalism (PR #112); units in mg/gDWh

157. cardiolipin (1-18:0, 2-16:1, 3-16:0, 4-18:1) [mitochondrial membrane] SLIME rxn (r_4120)
   cardiolipin (1-18:0, 2-16:1, 3-16:0, 4-18:1) [mitochondrial membrane] → 1.40796 cardiolipin backbone [mitochondrial membrane] + 0.256429 C16:0 chain [cytoplasm] + 0.254413 C16:1 chain [cytoplasm] + 0.284483 C18:0 chain [cytoplasm] + 0.282467 C18:1 chain [cytoplasm]
   Note: pseudo-reaction part of the SLIMEr formalism (PR #112); units in mg/gDWh

158. cardiolipin (1-18:0, 2-16:1, 3-16:1, 4-18:1) [mitochondrial membrane] SLIME rxn (r_4121)
   cardiolipin (1-18:0, 2-16:1, 3-16:1, 4-18:1) [mitochondrial membrane] → 1.40393 cardiolipin backbone [mitochondrial membrane] + 0.508826 C16:1 chain [cytoplasm] + 0.284483 C18:0 chain [cytoplasm] + 0.282467 C18:1 chain [cytoplasm]
   Note: pseudo-reaction part of the SLIMEr formalism (PR #112); units in mg/gDWh

159. cardiolipin (1-18:1, 2-16:1, 3-16:0, 4-16:1) [mitochondrial membrane] SLIME rxn (r_4122)
   cardiolipin (1-18:1, 2-16:1, 3-16:0, 4-16:1) [mitochondrial membrane] → 1.37789 cardiolipin backbone [mitochondrial membrane] + 0.256429 C16:0 chain [cytoplasm] + 0.508826 C16:1 chain [cytoplasm] + 0.282467 C18:1 chain [cytoplasm]
   Note: pseudo-reaction part of the SLIMEr formalism (PR #112); units in mg/gDWh

160. cardiolipin (1-18:1, 2-16:1, 3-16:1, 4-16:1) [mitochondrial membrane] SLIME rxn (r_4123)
   cardiolipin (1-18:1, 2-16:1, 3-16:1, 4-16:1) [mitochondrial membrane] → 1.37386 cardiolipin backbone [mitochondrial membrane] + 0.763239 C16:1 chain [cytoplasm] + 0.282467 C18:1 chain [cytoplasm]
   Note: pseudo-reaction part of the SLIMEr formalism (PR #112); units in mg/gDWh

161. cardiolipin (1-18:1, 2-16:1, 3-18:0, 4-16:1) [mitochondrial membrane] SLIME rxn (r_4124)
   cardiolipin (1-18:1, 2-16:1, 3-18:0, 4-16:1) [mitochondrial membrane] → 1.40594 cardiolipin backbone [mitochondrial membrane] + 0.508826 C16:1 chain [cytoplasm] + 0.284483 C18:0 chain [cytoplasm] + 0.282467 C18:1 chain [cytoplasm]
   Note: pseudo-reaction part of the SLIMEr formalism (PR #112); units in mg/gDWh

162. cardiolipin (1-18:1, 2-16:1, 3-18:1, 4-16:1) [mitochondrial membrane] SLIME rxn (r_4125)
   cardiolipin (1-18:1, 2-16:1, 3-18:1, 4-16:1) [mitochondrial membrane] → 1.40191 cardiolipin backbone [mitochondrial membrane] + 0.508826 C16:1 chain [cytoplasm] + 0.564934 C18:1 chain [cytoplasm]
   Note: pseudo-reaction part of the SLIMEr formalism (PR #112); units in mg/gDWh

163. cardiolipin (1-18:1, 2-16:1, 3-16:0, 4-18:1) [mitochondrial membrane] SLIME rxn (r_4126)
   cardiolipin (1-18:1, 2-16:1, 3-16:0, 4-18:1) [mitochondrial membrane] → 1.40594 cardiolipin backbone [mitochondrial membrane] + 0.256429 C16:0 chain [cytoplasm] + 0.254413 C16:1 chain [cytoplasm] + 0.564934 C18:1 chain [cytoplasm]
   Note: pseudo-reaction part of the SLIMEr formalism (PR #112); units in mg/gDWh

164. cardiolipin (1-18:1, 2-16:1, 3-16:1, 4-18:1) [mitochondrial membrane] SLIME rxn (r_4127)
   cardiolipin (1-18:1, 2-16:1, 3-16:1, 4-18:1) [mitochondrial membrane] → 1.40191 cardiolipin backbone [mitochondrial membrane] + 0.508826 C16:1 chain [cytoplasm] + 0.564934 C18:1 chain [cytoplasm]
   Note: pseudo-reaction part of the SLIMEr formalism (PR #112); units in mg/gDWh

165. cardiolipin (1-16:0, 2-18:1, 3-16:0, 4-16:1) [mitochondrial membrane] SLIME rxn (r_4128)
   cardiolipin (1-16:0, 2-18:1, 3-16:0, 4-16:1) [mitochondrial membrane] → 1.37991 cardiolipin backbone [mitochondrial membrane] + 0.512858 C16:0 chain [cytoplasm] + 0.254413 C16:1 chain [cytoplasm] + 0.282467 C18:1 chain [cytoplasm]
   Note: pseudo-reaction part of the SLIMEr formalism (PR #112); units in mg/gDWh

166. cardiolipin (1-16:0, 2-18:1, 3-16:1, 4-16:1) [mitochondrial membrane] SLIME rxn (r_4129)
   cardiolipin (1-16:0, 2-18:1, 3-16:1, 4-16:1) [mitochondrial membrane] → 1.37587 cardiolipin backbone [mitochondrial membrane] + 0.256429 C16:0 chain [cytoplasm] + 0.508826 C16:1 chain [cytoplasm] + 0.282467 C18:1 chain [cytoplasm]
   Note: pseudo-reaction part of the SLIMEr formalism (PR #112); units in mg/gDWh

167. cardiolipin (1-16:0, 2-18:1, 3-18:0, 4-16:1) [mitochondrial membrane] SLIME rxn (r_4130)
   cardiolipin (1-16:0, 2-18:1, 3-18:0, 4-16:1) [mitochondrial membrane] → 1.40796 cardiolipin backbone [mitochondrial membrane] + 0.256429 C16:0 chain [cytoplasm] + 0.254413 C16:1 chain [cytoplasm] + 0.284483 C18:0 chain [cytoplasm] + 0.282467 C18:1 chain [cytoplasm]
   Note: pseudo-reaction part of the SLIMEr formalism (PR #112); units in mg/gDWh

168. cardiolipin (1-16:0, 2-18:1, 3-18:1, 4-16:1) [mitochondrial membrane] SLIME rxn (r_4131)
   cardiolipin (1-16:0, 2-18:1, 3-18:1, 4-16:1) [mitochondrial membrane] → 1.40393 cardiolipin backbone [mitochondrial membrane] + 0.256429 C16:0 chain [cytoplasm] + 0.254413 C16:1 chain [cytoplasm] + 0.564934 C18:1 chain [cytoplasm]
   Note: pseudo-reaction part of the SLIMEr formalism (PR #112); units in mg/gDWh

169. cardiolipin (1-16:0, 2-18:1, 3-16:0, 4-18:1) [mitochondrial membrane] SLIME rxn (r_4132)
   cardiolipin (1-16:0, 2-18:1, 3-16:0, 4-18:1) [mitochondrial membrane] → 1.40796 cardiolipin backbone [mitochondrial membrane] + 0.512858 C16:0 chain [cytoplasm] + 0.564934 C18:1 chain [cytoplasm]
   Note: pseudo-reaction part of the SLIMEr formalism (PR #112); units in mg/gDWh

170. cardiolipin (1-16:0, 2-18:1, 3-16:1, 4-18:1) [mitochondrial membrane] SLIME rxn (r_4133)
   cardiolipin (1-16:0, 2-18:1, 3-16:1, 4-18:1) [mitochondrial membrane] → 1.40393 cardiolipin backbone [mitochondrial membrane] + 0.256429 C16:0 chain [cytoplasm] + 0.254413 C16:1 chain [cytoplasm] + 0.564934 C18:1 chain [cytoplasm]
   Note: pseudo-reaction part of the SLIMEr formalism (PR #112); units in mg/gDWh

171. cardiolipin (1-16:1, 2-18:1, 3-16:0, 4-16:1) [mitochondrial membrane] SLIME rxn (r_4134)
   cardiolipin (1-16:1, 2-18:1, 3-16:0, 4-16:1) [mitochondrial membrane] → 1.37789 cardiolipin backbone [mitochondrial membrane] + 0.256429 C16:0 chain [cytoplasm] + 0.508826 C16:1 chain [cytoplasm] + 0.282467 C18:1 chain [cytoplasm]
   Note: pseudo-reaction part of the SLIMEr formalism (PR #112); units in mg/gDWh

172. cardiolipin (1-16:1, 2-18:1, 3-16:1, 4-16:1) [mitochondrial membrane] SLIME rxn (r_4135)
   cardiolipin (1-16:1, 2-18:1, 3-16:1, 4-16:1) [mitochondrial membrane] → 1.37386 cardiolipin backbone [mitochondrial membrane] + 0.763239 C16:1 chain [cytoplasm] + 0.282467 C18:1 chain [cytoplasm]
   Note: pseudo-reaction part of the SLIMEr formalism (PR #112); units in mg/gDWh

173. cardiolipin (1-16:1, 2-18:1, 3-18:0, 4-16:1) [mitochondrial membrane] SLIME rxn (r_4136)
   cardiolipin (1-16:1, 2-18:1, 3-18:0, 4-16:1) [mitochondrial membrane] → 1.40594 cardiolipin backbone [mitochondrial membrane] + 0.508826 C16:1 chain [cytoplasm] + 0.284483 C18:0 chain [cytoplasm] + 0.282467 C18:1 chain [cytoplasm]
   Note: pseudo-reaction part of the SLIMEr formalism (PR #112); units in mg/gDWh

174. cardiolipin (1-16:1, 2-18:1, 3-18:1, 4-16:1) [mitochondrial membrane] SLIME rxn (r_4137)
   cardiolipin (1-16:1, 2-18:1, 3-18:1, 4-16:1) [mitochondrial membrane] → 1.40191 cardiolipin backbone [mitochondrial membrane] + 0.508826 C16:1 chain [cytoplasm] + 0.564934 C18:1 chain [cytoplasm]
   Note: pseudo-reaction part of the SLIMEr formalism (PR #112); units in mg/gDWh

175. cardiolipin (1-16:1, 2-18:1, 3-16:0, 4-18:1) [mitochondrial membrane] SLIME rxn (r_4138)
   cardiolipin (1-16:1, 2-18:1, 3-16:0, 4-18:1) [mitochondrial membrane] → 1.40594 cardiolipin backbone [mitochondrial membrane] + 0.256429 C16:0 chain [cytoplasm] + 0.254413 C16:1 chain [cytoplasm] + 0.564934 C18:1 chain [cytoplasm]
   Note: pseudo-reaction part of the SLIMEr formalism (PR #112); units in mg/gDWh

176. cardiolipin (1-16:1, 2-18:1, 3-16:1, 4-18:1) [mitochondrial membrane] SLIME rxn (r_4139)
   cardiolipin (1-16:1, 2-18:1, 3-16:1, 4-18:1) [mitochondrial membrane] → 1.40191 cardiolipin backbone [mitochondrial membrane] + 0.508826 C16:1 chain [cytoplasm] + 0.564934 C18:1 chain [cytoplasm]
   Note: pseudo-reaction part of the SLIMEr formalism (PR #112); units in mg/gDWh

177. cardiolipin (1-18:1, 2-18:1, 3-16:0, 4-16:1) [mitochondrial membrane] SLIME rxn (r_4140)
   cardiolipin (1-18:1, 2-18:1, 3-16:0, 4-16:1) [mitochondrial membrane] → 1.40594 cardiolipin backbone [mitochondrial membrane] + 0.256429 C16:0 chain [cytoplasm] + 0.254413 C16:1 chain [cytoplasm] + 0.564934 C18:1 chain [cytoplasm]
   Note: pseudo-reaction part of the SLIMEr formalism (PR #112); units in mg/gDWh

178. cardiolipin (1-18:1, 2-18:1, 3-16:1, 4-16:1) [mitochondrial membrane] SLIME rxn (r_4141)
   cardiolipin (1-18:1, 2-18:1, 3-16:1, 4-16:1) [mitochondrial membrane] → 1.40191 cardiolipin backbone [mitochondrial membrane] + 0.508826 C16:1 chain [cytoplasm] + 0.564934 C18:1 chain [cytoplasm]
   Note: pseudo-reaction part of the SLIMEr formalism (PR #112); units in mg/gDWh

179. cardiolipin (1-18:1, 2-18:1, 3-18:0, 4-16:1) [mitochondrial membrane] SLIME rxn (r_4142)
   cardiolipin (1-18:1, 2-18:1, 3-18:0, 4-16:1) [mitochondrial membrane] → 1.434 cardiolipin backbone [mitochondrial membrane] + 0.254413 C16:1 chain [cytoplasm] + 0.284483 C18:0 chain [cytoplasm] + 0.564934 C18:1 chain [cytoplasm]
   Note: pseudo-reaction part of the SLIMEr formalism (PR #112); units in mg/gDWh

180. cardiolipin (1-18:1, 2-18:1, 3-18:1, 4-16:1) [mitochondrial membrane] SLIME rxn (r_4143)
   cardiolipin (1-18:1, 2-18:1, 3-18:1, 4-16:1) [mitochondrial membrane] → 1.42997 cardiolipin backbone [mitochondrial membrane] + 0.254413 C16:1 chain [cytoplasm] + 0.8474 C18:1 chain [cytoplasm]
   Note: pseudo-reaction part of the SLIMEr formalism (PR #112); units in mg/gDWh

181. cardiolipin (1-18:1, 2-18:1, 3-16:0, 4-18:1) [mitochondrial membrane] SLIME rxn (r_4144)
   cardiolipin (1-18:1, 2-18:1, 3-16:0, 4-18:1) [mitochondrial membrane] → 1.434 cardiolipin backbone [mitochondrial membrane] + 0.256429 C16:0 chain [cytoplasm] + 0.8474 C18:1 chain [cytoplasm]
   Note: pseudo-reaction part of the SLIMEr formalism (PR #112); units in mg/gDWh

182. cardiolipin (1-18:1, 2-18:1, 3-16:1, 4-18:1) [mitochondrial membrane] SLIME rxn (r_4145)
   cardiolipin (1-18:1, 2-18:1, 3-16:1, 4-18:1) [mitochondrial membrane] → 1.42997 cardiolipin backbone [mitochondrial membrane] + 0.254413 C16:1 chain [cytoplasm] + 0.8474 C18:1 chain [cytoplasm]
   Note: pseudo-reaction part of the SLIMEr formalism (PR #112); units in mg/gDWh

183. cardiolipin (1-16:0, 2-16:1, 3-18:1, 4-18:1) [mitochondrial membrane] SLIME rxn (r_4146)
   cardiolipin (1-16:0, 2-16:1, 3-18:1, 4-18:1) [mitochondrial membrane] → 1.40393 cardiolipin backbone [mitochondrial membrane] + 0.256429 C16:0 chain [cytoplasm] + 0.254413 C16:1 chain [cytoplasm] + 0.564934 C18:1 chain [cytoplasm]
   Note: pseudo-reaction part of the SLIMEr formalism (PR #112); units in mg/gDWh

184. cardiolipin (1-16:1, 2-16:1, 3-18:1, 4-18:1) [mitochondrial membrane] SLIME rxn (r_4147)
   cardiolipin (1-16:1, 2-16:1, 3-18:1, 4-18:1) [mitochondrial membrane] → 1.40191 cardiolipin backbone [mitochondrial membrane] + 0.508826 C16:1 chain [cytoplasm] + 0.564934 C18:1 chain [cytoplasm]
   Note: pseudo-reaction part of the SLIMEr formalism (PR #112); units in mg/gDWh

185. cardiolipin (1-18:0, 2-16:1, 3-18:1, 4-18:1) [mitochondrial membrane] SLIME rxn (r_4148)
   cardiolipin (1-18:0, 2-16:1, 3-18:1, 4-18:1) [mitochondrial membrane] → 1.43198 cardiolipin backbone [mitochondrial membrane] + 0.254413 C16:1 chain [cytoplasm] + 0.284483 C18:0 chain [cytoplasm] + 0.564934 C18:1 chain [cytoplasm]
   Note: pseudo-reaction part of the SLIMEr formalism (PR #112); units in mg/gDWh

186. cardiolipin (1-18:1, 2-16:1, 3-18:1, 4-18:1) [mitochondrial membrane] SLIME rxn (r_4149)
   cardiolipin (1-18:1, 2-16:1, 3-18:1, 4-18:1) [mitochondrial membrane] → 1.42997 cardiolipin backbone [mitochondrial membrane] + 0.254413 C16:1 chain [cytoplasm] + 0.8474 C18:1 chain [cytoplasm]
   Note: pseudo-reaction part of the SLIMEr formalism (PR #112); units in mg/gDWh

187. cardiolipin (1-16:0, 2-18:1, 3-18:1, 4-18:1) [mitochondrial membrane] SLIME rxn (r_4150)
   cardiolipin (1-16:0, 2-18:1, 3-18:1, 4-18:1) [mitochondrial membrane] → 1.43198 cardiolipin backbone [mitochondrial membrane] + 0.256429 C16:0 chain [cytoplasm] + 0.8474 C18:1 chain [cytoplasm]
   Note: pseudo-reaction part of the SLIMEr formalism (PR #112); units in mg/gDWh

188. cardiolipin (1-16:1, 2-18:1, 3-18:1, 4-18:1) [mitochondrial membrane] SLIME rxn (r_4151)
   cardiolipin (1-16:1, 2-18:1, 3-18:1, 4-18:1) [mitochondrial membrane] → 1.42997 cardiolipin backbone [mitochondrial membrane] + 0.254413 C16:1 chain [cytoplasm] + 0.8474 C18:1 chain [cytoplasm]
   Note: pseudo-reaction part of the SLIMEr formalism (PR #112); units in mg/gDWh